Pathway: Mismatch repair - Ehrlichia chaffeensis Wakulla
KEGG pathway echw03430
Organism: Ehrlichia chaffeensis Wakulla (Prokaryotes > Bacteria > Alphaproteobacteria > Ehrlichia)
The steps and any description are KEGG's general ones. This genome's genes are matched to them by orthology.
Class: Genetic Information Processing > Replication and repair

DNA mismatch repair (MMR) is a highly conserved biological pathway that plays a key role in maintaining genomic stability. MMR corrects DNA mismatches generated during DNA replication, thereby preventing mutations from becoming permanent in dividing cells. MMR also suppresses homologous recombination and was recently shown to play a role in DNA damage signaling. Defects in MMR are associated with genome-wide instability, predisposition to certain types of cancer including HNPCC, resistance to certain chemotherapeutic agents, and abnormalities in meiosis and sterility in mammalian systems. The Escherichia coli MMR pathway has been extensively studied and is well characterized. In E. coli, the mismatch-activated MutS-MutL-ATP complex licenses MutH to incise the nearest unmethylated GATC sequence. UvrD and an exonuclease generate a gap. This gap is filled by pol III and DNA ligase. The GATC sites are then methylated by Dam. Several human MMR proteins have been identified based on their homology to E. coli MMR proteins. These include human homologs of MutS and MutL. Although E. coli MutS and MutL proteins are homodimers, human MutS and MutL homologs are heterodimers. The role of hemimethylated dGATC sites as a signal for strand discrimination is not conserved from E. coli to human. Human MMR is presumed to be nick-directed in vivo, and is thought to discriminate daughter and template strands using a strand-specific nick.

## Genes
- mutS (ECHWAK_0317): DNA mismatch repair protein MutS [K03555]
- mutL (ECHWAK_0263): DNA mismatch repair MutL family protein [K03572]
- ECHWAK_0285: uvrD/REP helicase N-terminal domain protein [K03657; EC 5.6.2.4]
- xseA (ECHWAK_1016): exodeoxyribonuclease VII, large subunit [K03601; EC 3.1.11.6]
- ECHWAK_0878: exonuclease VII small subunit [K03602; EC 3.1.11.6]
- recJ (ECHWAK_0065): single-stranded-DNA-specific exonuclease RecJ [K07462; EC 3.1.-.-]
- ssb (ECHWAK_0324): single-stranded DNA-binding family protein [K03111]
- dnaE1 (ECHWAK_0226): DNA polymerase III subunit alpha [K02337; EC 2.7.7.7]
- ECHWAK_0154: DNA polymerase III, beta subunit [K02338; EC 2.7.7.7]
- dnaX (ECHWAK_0016): DNA polymerase III, subunit gamma and tau [K02343; EC 2.7.7.7]
- holA (ECHWAK_0965): DNA polymerase III, delta subunit [K02340; EC 2.7.7.7]
- ECHWAK_0336: ATPase associated with various cellular activities family protein [K02341; EC 2.7.7.7]
- dnaQ (ECHWAK_0591): DNA polymerase III, epsilon subunit [K02342; EC 2.7.7.7]
- ligA (ECHWAK_0804): DNA ligase, NAD-dependent [K01972; EC 6.5.1.2]
